pair2_40-160GAP (csiro/PLUM): Transport
Organism: Pseudomonas aeruginosa PAO1
121 reactions and 238 genes.
The model file names no subsystems; reactions are grouped by the subsystem or pathway that their identifiers have in BiGG, VMH, KEGG or MetaCyc, so a group may be only a fragment of its pathway.

1. 4-Aminobutyrate transport via ABC system
   4-Aminobutanoate [extracellular] + ATP [cytosol] + H2O [cytosol] -> 4-Aminobutanoate [cytosol] + ADP [cytosol] + H+ [cytosol] + Phosphate [cytosol]
   Genes: braC [PA1074] and braD [PA1073] and braE [PA1072] and braF [PA1071] and braG [PA1070]

2. 4-Hydroxybenzoate transport
   4-Hydroxybenzoate [extracellular] + H+ [extracellular] <-> 4-Hydroxybenzoate [cytosol] + H+ [cytosol]
   Genes: pcaK [PA0235]

3. 5mta transport irreversible, extracellular
   5-Methylthioadenosine [cytosol] -> 5-Methylthioadenosine [extracellular]

4. Aerobactin transport via ABC system
   Aerobactin [extracellular] + ATP [cytosol] + H2O [cytosol] -> Aerobactin [cytosol] + ADP [cytosol] + H+ [cytosol] + Phosphate [cytosol]
   Genes: PA2912

5. acetate transport in/out via proton symport
   Acetate [extracellular] + H+ [extracellular] <-> Acetate [cytosol] + H+ [cytosol]

6. 2-oxoglutarate transport in via proton symport
   2-Oxoglutarate [extracellular] + H+ [extracellular] -> 2-Oxoglutarate [cytosol] + H+ [cytosol]
   Genes: pcaT [PA0229]

7. 2-oxoglutarate transport in/out via proton symport
   2-Oxoglutarate [extracellular] + H+ [extracellular] <-> 2-Oxoglutarate [cytosol] + H+ [cytosol]
   Genes: PA5530

8. D-alanine transport in/out via proton symport
   D-Alanine [extracellular] + H+ [extracellular] <-> D-Alanine [cytosol] + H+ [cytosol]
   Genes: PA0789

9. L-alanine transport via ABC system
   L-Alanine [extracellular] + ATP [cytosol] + H2O [cytosol] -> ADP [cytosol] + L-Alanine [cytosol] + H+ [cytosol] + Phosphate [cytosol]
   Genes: braC [PA1074] and braD [PA1073] and braE [PA1072] and braF [PA1071] and braG [PA1070]

10. probable AGCS sodium/alanine/glycine symporter
   L-Alanine [extracellular] + Sodium [extracellular] <-> L-Alanine [cytosol] + Sodium [cytosol]
   Genes: PA3461 or PA2252 or PA2533

11. Alginate production outer membrane protein
   Acetylated Alginate [cytosol] -> Acetylated Alginate [extracellular]
   Genes: algE [PA3544]

12. allantoin transport in/out via proton symport
   Allantoin [extracellular] + H+ [extracellular] <-> Allantoin [cytosol] + H+ [cytosol]
   Genes: PA0443 or PA1419 or PA2073 or codB [PA0438] or PA0476 or PA5099

13. Arginine:Agmatine antiporter
   Agmatine [cytosol] + L-Arginine [extracellular] <-> Agmatine [extracellular] + L-Arginine [cytosol]
   Genes: PA1819

14. Arginine/ornithine antiporter
   L-Arginine [extracellular] + L-Ornithine [cytosol] <-> L-Arginine [cytosol] + L-Ornithine [extracellular]
   Genes: arcD [PA5170]

15. ascorbate transport in via proton symport
   L-Ascorbate [extracellular] + H+ [extracellular] -> L-Ascorbate [cytosol] + H+ [cytosol]
   Genes: PA2073 or PA0166 or PA2938 or PA0476 or PA5099 or PA0352 or codB [PA0438] or PA0443 or PA1419 or uraA [PA4647] or PA1507

16. L-aspartate transport via ABC system, EC 3.6.3.21
   L-Aspartate [extracellular] + ATP [cytosol] + H2O [cytosol] -> ADP [cytosol] + L-Aspartate [cytosol] + H+ [cytosol] + Phosphate [cytosol]
   Genes: (PA1256 and PA1257 and PA1258 and PA1260) or (PA4192 and PA4194 and PA4195) or (PA1339 and PA1340 and PA1341 and PA1342)

17. Butanediol transport in/out via proton symport
   (R,R)-2,3-Butanediol [extracellular] + H+ [extracellular] <-> (R,R)-2,3-Butanediol [cytosol] + H+ [cytosol]

18. butanesulfonate transport via ABC system
   ATP [cytosol] + butanesulfonate [extracellular] + H2O [cytosol] -> ADP [cytosol] + butanesulfonate [cytosol] + H+ [cytosol] + Phosphate [cytosol]
   Genes: (PA2295 and PA2294) or (PA2308 and PA2307) or (PA3442 and PA3443)

19. cadmium transport out via antiport
   Cadmium [cytosol] + H+ [extracellular] -> Cadmium [extracellular] + H+ [cytosol]
   Genes: czcA [PA2520] and czcB [PA2521] and czcC [PA2522]

20. choline transport via ABC system
   ATP [cytosol] + Choline [extracellular] + H2O [cytosol] -> ADP [cytosol] + Choline [cytosol] + H+ [cytosol] + Phosphate [cytosol]
   Genes: ((PA3891 or PA5376) and (PA3890 or PA5377) and (PA5378 or PA3889)) or (PA3891 and PA3890 and PA3889 and PA3888)

21. citrate transport in/out via proton symport
   Citrate [extracellular] + H+ [extracellular] <-> Citrate [cytosol] + H+ [cytosol]
   Genes: citA [PA5476]

22. L-carnitine transport via ABC system
   ATP [cytosol] + L-Carnitine [extracellular] + H2O [cytosol] -> ADP [cytosol] + L-Carnitine [cytosol] + H+ [cytosol] + Phosphate [cytosol]
   Genes: ((PA3891 or PA5376) and (PA3890 or PA5377) and (PA5378 or PA3889)) or (PA3891 and PA3890 and PA3889 and PA3888)

23. cytosine transport in via proton symport
   Cytosine [extracellular] + H+ [extracellular] -> Cytosine [cytosol] + H+ [cytosol]
   Genes: PA0476 or PA1419 or codB [PA0438] or PA5099 or PA0443 or PA2073

24. L-cystine transport via ABC system
   ATP [cytosol] + L-Cystine [extracellular] + H2O [cytosol] -> ADP [cytosol] + L-Cystine [cytosol] + H+ [cytosol] + Phosphate [cytosol]
   Genes: PA0314 and PA0313

25. L-cysteine transport via ABC system, EC 3.6.3.21
   ATP [cytosol] + L-Cysteine [extracellular] + H2O [cytosol] -> ADP [cytosol] + L-Cysteine [cytosol] + H+ [cytosol] + Phosphate [cytosol]
   Genes: PA0314 and PA0313

26. Copper export via ATPase, EC 3.6.3, 3.6.3.4
   ATP [cytosol] + Cu2+ [cytosol] + H2O [cytosol] -> ADP [cytosol] + Cu2+ [extracellular] + H+ [cytosol] + Phosphate [cytosol]
   Genes: PA3920

27. deoxyadenosine transport
   5'-Deoxyadenosine [cytosol] <-> 5'-Deoxyadenosine [extracellular]

28. ethanesulfonate transport via ABC system
   ATP [cytosol] + ethanesulfonate [extracellular] + H2O [cytosol] -> ADP [cytosol] + ethanesulfonate [cytosol] + H+ [cytosol] + Phosphate [cytosol]
   Genes: (PA2295 and PA2294) or (PA2308 and PA2307) or (PA3442 and PA3443)

29. ethanol transport in/out via diffusion
   Ethanol [extracellular] <-> Ethanol [cytosol]

30. fatty-acid--CoA ligase (n-C14:0) transport
   ATP [cytosol] + CoA [cytosol] + Myristate; Fatty acid (n-C14:0) fa2 [extracellular] <-> AMP [cytosol] + Diphosphate [cytosol] + Tetradecanoyl-CoA (n-C14:0CoA) [cytosol]
   Genes: (fadD1 [PA3299] and PA1288) or (fadD1 [PA3299] and PA4589) or (fadD2 [PA3300] and PA4589) or (fadD2 [PA3300] and PA1288)

31. fatty-acid--CoA ligase (hexadecanoate) transport
   ATP [cytosol] + CoA [cytosol] + hexadecanoate (n-C16:0) [extracellular] <-> AMP [cytosol] + Palmitoyl-CoA (n-C16:0CoA) [cytosol] + Diphosphate [cytosol]
   Genes: (fadD1 [PA3299] and PA1288) or (fadD2 [PA3300] and PA1288) or (fadD1 [PA3299] and PA4589) or (fadD2 [PA3300] and PA4589)

32. iron (II) transport via ABC system
   ATP [cytosol] + Fe2+ [extracellular] + H2O [cytosol] -> ADP [cytosol] + Fe2+ [cytosol] + H+ [cytosol] + Phosphate [cytosol]
   Genes: (PA5217 and PA3538 and PA5216) or (hitA [PA4687] and hitB [PA4688])

33. iron (III) dicitrate transport via ABC system
   ATP [cytosol] + 2 Citrate [extracellular] + Fe3+ [extracellular] + H2O [cytosol] -> ADP [cytosol] + 2 Citrate [cytosol] + Fe3+ [cytosol] + H+ [cytosol] + Phosphate [cytosol]
   Genes: fecA [PA3901]

34. Ferroxamine transport via ABC system
   ATP [cytosol] + Fe-enterobactin [extracellular] + H2O [cytosol] -> ADP [cytosol] + Fe-enterobactin [cytosol] + H+ [cytosol] + Phosphate [cytosol]
   Genes: fepB [PA4159] and fepC [PA4158] and fepD [PA4160] and fepG [PA4161] and PA4156

35. ferrichrome transport via ABC system
   ATP [cytosol] + Ferrichrome [extracellular] + H2O [cytosol] -> ADP [cytosol] + Ferrichrome [cytosol] + H+ [cytosol] + Phosphate [cytosol]
   Genes: PA2912

36. N-formyl-L-methionine transport via ABC system
   ATP [cytosol] + N-Formyl-L-methionine [extracellular] + H2O [cytosol] -> ADP [cytosol] + N-Formyl-L-methionine [cytosol] + H+ [cytosol] + Phosphate [cytosol]
   Genes: PA5504

37. D-fructose transport via PEP:Pyr PTS
   D-Fructose [extracellular] + Phosphoenolpyruvate [cytosol] -> D-Fructose 1-phosphate [cytosol] + Pyruvate [cytosol]
   Genes: fruA [PA3560] and fruI [PA3562]

38. fumarate transport in via proton symport (3 h+)
   Fumarate [extracellular] + 3 H+ [extracellular] -> Fumarate [cytosol] + 3 H+ [cytosol]
   Genes: (PA0886 and PA0884 and PA0885) or (PA5169 and PA5167 and PA5168)

39. fumarate transport in/out via proton symport
   Fumarate [extracellular] + H+ [extracellular] <-> Fumarate [cytosol] + H+ [cytosol]
   Genes: dctA [PA1183] or PA0119

40. glucose 1-dehydrogenase (NADP) extracellular
   D-Glucose [extracellular] + NADP+ [cytosol] -> D-Glucono-1,5-lactone [extracellular] + H+ [cytosol] + NADPH [cytosol]
   Genes: gcd [PA2290]

41. Gluconolactonase
   D-Glucono-1,5-lactone [extracellular] + H2O [cytosol] <-> D-Gluconate [extracellular] + H+ [cytosol]
   Genes: PA1740 or PA1293

42. 2-dehydro-D-gluconate reductase extracellular (NADPH) (irreversible)
   D-Gluconate [extracellular] + NADP+ [cytosol] -> 2-Dehydro-D-gluconate [extracellular] + H+ [cytosol] + NADPH [cytosol]
   Genes: PA2264 and PA2265

43. 2-dehydro-D-gluconate transport (irreversible)
   2-Dehydro-D-gluconate [extracellular] -> 2-Dehydro-D-gluconate [cytosol]
   Genes: PA2262

44. D-gluconate transport via proton symport
   D-Gluconate [extracellular] + H+ [extracellular] -> D-Gluconate [cytosol] + H+ [cytosol]
   Genes: PA2322

45. gamma-butyrobetaine transport in via ABC system
   ATP [cytosol] + gamma-butyrobetaine [extracellular] + H2O [cytosol] -> ADP [cytosol] + gamma-butyrobetaine [cytosol] + H+ [cytosol] + Phosphate [cytosol]
   Genes: ((PA3891 or PA5376) and (PA3890 or PA5377) and (PA5378 or PA3889)) or ((PA3891 or PA5376) and (PA3890 or PA5377) and (PA5378 or PA3889) and PA3888)

46. D-glucose transport via ABC system, EC 3.6.3.17
   ATP [cytosol] + D-Glucose [extracellular] + H2O [cytosol] -> ADP [cytosol] + D-Glucose [cytosol] + H+ [cytosol] + Phosphate [cytosol]
   Genes: PA3190 and PA3189 and PA3188 and PA3187

47. L-glutamine transport via ABC system, EC 3.6.3.21
   ATP [cytosol] + L-Glutamine [extracellular] + H2O [cytosol] -> ADP [cytosol] + L-Glutamine [cytosol] + H+ [cytosol] + Phosphate [cytosol]
   Genes: (PA5076 and PA5075 and (PA1256 or PA5074)) or (PA1256 and PA1257 and PA1258 and PA1260)

48. D-glutamate transport in via proton symport
   D-Glutamate [extracellular] + H+ [extracellular] -> D-Glutamate [cytosol] + H+ [cytosol]
   Genes: gltS [PA3176]

49. glutarate transport via h+ symport
   Glutarate [extracellular] + H+ [extracellular] -> Glutarate [cytosol] + H+ [cytosol]

50. L-glutamate transport via ABC system, EC 3.6.3.21
   ATP [cytosol] + L-Glutamate [extracellular] + H2O [cytosol] -> ADP [cytosol] + L-Glutamate [cytosol] + H+ [cytosol] + Phosphate [cytosol]
   Genes: (PA1256 and PA1257 and PA1258 and PA1260) or (PA1339 and PA1340 and PA1341 and PA1342) or (PA4192 and PA4194 and PA4195)

51. Na+/glutamate symport
   L-Glutamate [extracellular] + Sodium [extracellular] -> L-Glutamate [cytosol] + Sodium [cytosol]
   Genes: gltS [PA3176]

52. glycine betaine transport via ABC system
   ATP [cytosol] + Glycine betaine [extracellular] + H2O [cytosol] -> ADP [cytosol] + Glycine betaine [cytosol] + H+ [cytosol] + Phosphate [cytosol]
   Genes: ((PA3891 or PA5376) and (PA3890 or PA5377) and (PA5378 or PA3889)) or ((PA3891 or PA5376) and (PA3890 or PA5377) and (PA5378 or PA3889) and PA3888) or (PA5094 and PA5095 and PA0030)

53. Glycerol-3-phosphate : phosphate antiporter
   sn-Glycerol 3-phosphate [extracellular] + Phosphate [cytosol] -> sn-Glycerol 3-phosphate [cytosol] + Phosphate [extracellular]
   Genes: glpT [PA5235]

54. glycerol transport in/out via diffusion reversible
   Glycerol [cytosol] <-> Glycerol [extracellular]

55. probable AGCS sodium/alanine/glycine symporter
   Glycine [extracellular] + Sodium [extracellular] <-> Glycine [cytosol] + Sodium [cytosol]
   Genes: PA2252

56. H2O transport via diffusion
   H2O [extracellular] <-> H2O [cytosol]

57. hexanesulfonate transport via ABC system
   ATP [cytosol] + H2O [cytosol] + hexanesulfonate [extracellular] -> ADP [cytosol] + H+ [cytosol] + hexanesulfonate [cytosol] + Phosphate [cytosol]
   Genes: (PA2295 and PA2294) or (PA2308 and PA2307) or (PA3442 and PA3443)

58. L-histidine transport via ABC system, EC 3.6.3.21
   ATP [cytosol] + H2O [cytosol] + L-Histidine [extracellular] -> ADP [cytosol] + H+ [cytosol] + L-Histidine [cytosol] + Phosphate [cytosol]
   Genes: (PA1256 and PA1257 and PA1258 and PA1260) or (hisJ [PA2923] and hisM [PA2925] and PA2026 and hisQ [PA2924])

59. H+/K+-exchanging ATPase
   ATP [cytosol] + H2O [cytosol] + H+ [cytosol] + K+ [extracellular] -> ADP [cytosol] + 2 H+ [extracellular] + K+ [cytosol] + Phosphate [cytosol]
   Genes: kdpB [PA1634] or kdpC [PA1635] or kdpA [PA1633]

60. L-isoleucine transport via ABC system
   ATP [cytosol] + H2O [cytosol] + L-Isoleucine [extracellular] -> ADP [cytosol] + H+ [cytosol] + L-Isoleucine [cytosol] + Phosphate [cytosol]
   Genes: (PA4862 and PA4861 and PA4859 and PA4860) or (braC [PA1074] and braD [PA1073] and braE [PA1072] and braF [PA1071] and braG [PA1070]) or (PA4909 and PA4910 and PA4912 and PA4913 and PA4911)

61. L-isoleucine transport in via proton symport
   L-Isoleucine [extracellular] + Sodium [extracellular] -> L-Isoleucine [cytosol] + Sodium [cytosol]
   Genes: braB [PA1590]

62. potassium transport via ABC system, EC 3.6.3.10, 3.6.3.12
   ATP [cytosol] + H2O [cytosol] + K+ [extracellular] -> ADP [cytosol] + H+ [cytosol] + K+ [cytosol] + Phosphate [cytosol]
   Genes: kdpA [PA1633] and kdpB [PA1634] and kdpC [PA1635]

63. potassium transport in/out via proton symport
   H+ [extracellular] + K+ [extracellular] <-> H+ [cytosol] + K+ [cytosol]
   Genes: trkH [PA3210]

64. L-lactate transport in via proton symport
   H+ [extracellular] + L-Lactate [extracellular] -> H+ [cytosol] + L-Lactate [cytosol]
   Genes: lldP [PA4770]

65. L-leucine transport via ABC system
   ATP [cytosol] + H2O [cytosol] + L-Leucine [extracellular] -> ADP [cytosol] + H+ [cytosol] + L-Leucine [cytosol] + Phosphate [cytosol]
   Genes: (braC [PA1074] and braD [PA1073] and braE [PA1072] and braF [PA1071] and braG [PA1070]) or (PA4862 and PA4861 and PA4859 and PA4860) or (PA4909 and PA4910 and PA4912 and PA4913 and PA4911)

66. L-leucine transport in/out via proton symport
   H+ [extracellular] + L-Leucine [extracellular] -> H+ [cytosol] + L-Leucine [cytosol]
   Genes: braZ [PA1971]

67. L-leucine transport in via proton symport
   L-Leucine [extracellular] + Sodium [extracellular] -> L-Leucine [cytosol] + Sodium [cytosol]
   Genes: braB [PA1590]

68. malonate transport
   Malonate [extracellular] + Sodium [extracellular] -> Malonate [cytosol] + Sodium [cytosol]
   Genes: PA0215 and PA0216

69. D-malate transport in via proton symport
   H+ [extracellular] + D-Malate [extracellular] -> H+ [cytosol] + D-Malate [cytosol]
   Genes: (PA0886 and PA0884 and PA0885) or PA0119 or (PA5169 and PA5167 and PA5168) or dctA [PA1183]

70. D-mannose transport via ABC system
   ATP [cytosol] + H2O [cytosol] + D-Mannose [extracellular] -> ADP [cytosol] + H+ [cytosol] + D-Mannose [cytosol] + Phosphate [cytosol]
   Genes: PA2338 and PA2339 and PA2340 and PA2341

71. D-methionine transport via ABC system
   ATP [cytosol] + H2O [cytosol] + D-Methionine [extracellular] -> ADP [cytosol] + H+ [cytosol] + D-Methionine [cytosol] + Phosphate [cytosol]
   Genes: PA5504 or (PA2351 and PA5503 and PA5505)

72. L-methionine transport via ABC system
   ATP [cytosol] + H2O [cytosol] + L-Methionine [extracellular] -> ADP [cytosol] + H+ [cytosol] + L-Methionine [cytosol] + Phosphate [cytosol]
   Genes: PA5504

73. D-mannitol transport via ABC system
   ATP [cytosol] + H2O [cytosol] + D-Mannitol [extracellular] -> ADP [cytosol] + H+ [cytosol] + D-Mannitol [cytosol] + Phosphate [cytosol]
   Genes: PA2338 and PA2339 and PA2340 and PA2341

74. manganese transport via ABC system, EC 3.6.3.35
   ATP [cytosol] + H2O [cytosol] + Mn2+ [extracellular] -> ADP [cytosol] + H+ [cytosol] + Mn2+ [cytosol] + Phosphate [cytosol]
   Genes: PA2407 and PA2409 and PA2408

75. molybdate transport via ABC system, EC 3.6.3.29
   ATP [cytosol] + H2O [cytosol] + Molybdate [extracellular] -> ADP [cytosol] + H+ [cytosol] + Molybdate [cytosol] + Phosphate [cytosol]
   Genes: modA [PA1863] and modB [PA1862] and modC [PA1861]

76. methanesulfonate transport via ABC system
   ATP [cytosol] + H2O [cytosol] + Methanesulfonate [extracellular] -> ADP [cytosol] + H+ [cytosol] + Methanesulfonate [cytosol] + Phosphate [cytosol]
   Genes: (PA2295 and PA2294) or (PA2308 and PA2307) or (PA3442 and PA3443)

77. muconate transport in via proton symport
   H+ [extracellular] + cis,cis-muconate [extracellular] <-> H+ [cytosol] + cis,cis-muconate [cytosol]
   Genes: mucK [PA1019]

78. NADH dehydrogenase (ubiquinone-8 & 2 protons)
   3 H+ [cytosol] + NADH [cytosol] + Ubiquinone-8 [cytosol] -> 2 H+ [extracellular] + NAD+ [cytosol] + Ubiquinol-8 [cytosol]
   Genes: nuoA [PA2637] and nuoB [PA2638] and nuoD [PA2639] and nuoE [PA2640] and nuoF [PA2641] and nuoG [PA2642] and nuoH [PA2643] and nuoI [PA2644] and nuoJ [PA2645] and nuoK [PA2646] and nuoL [PA2647] and nuoM [PA2648] and nuoN [PA2649]

79. sodium transport in/out via proton antiport (one H+)
   H+ [extracellular] + Sodium [cytosol] <-> H+ [cytosol] + Sodium [extracellular]
   Genes: nhaP [PA3887] or PA5021 or PA3660

80. nitrite transport out via proton antiport
   H+ [extracellular] + Nitrite [cytosol] -> H+ [cytosol] + Nitrite [extracellular]
   Genes: narK1 [PA3877] or narK2 [PA3876]

81. nitrate transport in via proton symport
   H+ [extracellular] + Nitrate [extracellular] -> H+ [cytosol] + Nitrate [cytosol]
   Genes: nasA [PA1783]

82. 2-oxohexanedioic acid transport in via proton symport
   H+ [extracellular] + 2-oxohexanedioic acid [extracellular] -> H+ [cytosol] + 2-oxohexanedioic acid [cytosol]
   Genes: pcaT [PA0229]

83. orotate efflux via proton symport
   H+ [cytosol] + Orotate [cytosol] -> H+ [extracellular] + Orotate [extracellular]
   Genes: (PA5169 and PA5167 and PA5168) or (PA0886 and PA0884 and PA0885) or dctA [PA1183] or PA0119

84. A-band LPS efflux transporter via ABC system
   Pseudomonas aeruginosa A-band lipopolysaccharide [cytosol] + ATP [cytosol] + H2O [cytosol] -> Pseudomonas aeruginosa A-band lipopolysaccharide [extracellular] + ADP [cytosol] + H+ [cytosol] + Phosphate [cytosol]
   Genes: wzm [PA5451] and wzt [PA5450]

85. peptide transport in via ABC transport
   ATP [cytosol] + H2O [cytosol] + peptide [extracellular] -> ADP [cytosol] + H+ [cytosol] + peptide [cytosol] + Phosphate [cytosol]
   Genes: PA1807 and PA1808 and PA1809 and PA1810

86. L-phenylalanine transport in/out via proton symport
   H+ [extracellular] + L-Phenylalanine [extracellular] <-> H+ [cytosol] + L-Phenylalanine [cytosol]

87. L-phenylalanine transport in/out via proton symport
   H+ [extracellular] + L-Phenylalanine [extracellular] -> H+ [cytosol] + L-Phenylalanine [cytosol]
   Genes: aroP1 [PA3000] or aroP2 [PA0866]

88. phosphate transport via ABC system, EC 3.6.3.27
   ATP [cytosol] + H2O [cytosol] + Phosphate [extracellular] -> ADP [cytosol] + H+ [cytosol] + 2 Phosphate [cytosol]
   Genes: pstA [PA5367] and pstB [PA5366] and pstC [PA5368] and pstS [PA5369]

89. phosphate transport in/out via proton symporter
   H+ [extracellular] + Phosphate [extracellular] <-> H+ [cytosol] + Phosphate [cytosol]
   Genes: PA0450 or PA5207 or PA4292

90. phosphonate transport via ABC system
   ATP [cytosol] + H2O [cytosol] + Phosphonate [extracellular] -> ADP [cytosol] + H+ [cytosol] + Phosphate [cytosol] + Phosphonate [cytosol]
   Genes: (PA3314 and PA3313 and PA3315 and PA3316) or (PA3376 and PA3375) or (phnC [PA3384] and PA3383 and phnE [PA3382])

91. PQS release
   2-heptyl-3-hydroxy-4-quinolone [cytosol] <-> 2-heptyl-3-hydroxy-4-quinolone [extracellular]

92. proline betaine transport in via ABC system, EC 3.6.3.32
   ATP [cytosol] + H2O [cytosol] + proline betaine [extracellular] -> ADP [cytosol] + H+ [cytosol] + Phosphate [cytosol] + proline betaine [cytosol]
   Genes: ((PA3891 or PA5376) and (PA3890 or PA5377) and (PA5378 or PA3889)) or (PA3891 and PA3890 and PA3889 and PA3888)

93. L-proline transport via ABC system
   ATP [cytosol] + H2O [cytosol] + L-Proline [extracellular] -> ADP [cytosol] + H+ [cytosol] + Phosphate [cytosol] + L-Proline [cytosol]
   Genes: ((PA3891 or PA5376) and (PA3890 or PA5377) and (PA5378 or PA3889)) or (PA5094 and PA5095 and PA0030)

94. putrescine transport via ABC system, EC 3.6.3.31
   ATP [cytosol] + H2O [cytosol] + Putrescine [extracellular] -> ADP [cytosol] + H+ [cytosol] + Phosphate [cytosol] + Putrescine [cytosol]
   Genes: (PA0326 and PA0325 and PA0324 and PA0323) or (PA3254 and PA3252 and PA3253 and PA3250) or (PA0206 and PA0205 and PA0204 and PA0203) or (potA [PA3607] and potB [PA3608] and potC [PA3609] and potD [PA3610]) or (PA0603 and PA0605 and PA0606 and (PA0604 or PA0602)) or (spuD [PA0300] and spuE [PA0301] and spuF [PA0302] and spuG [PA0303] and spuH [PA0304])

95. D-ribose transport via ABC system, EC 3.6.3.17
   ATP [cytosol] + H2O [cytosol] + D-Ribose [extracellular] -> ADP [cytosol] + H+ [cytosol] + Phosphate [cytosol] + D-Ribose [cytosol]
   Genes: (rbsA [PA1947] and rbsB [PA1946] and rbsC [PA1948]) or (PA0136 and PA0137 and PA0138)

96. spermidine transport via ABC system, EC 3.6.3.31
   ATP [cytosol] + H2O [cytosol] + Spermidine [extracellular] -> ADP [cytosol] + H+ [cytosol] + Phosphate [cytosol] + Spermidine [cytosol]
   Genes: (PA0206 and PA0205 and PA0204 and PA0203) or (PA3254 and PA3252 and PA3253 and PA3250) or (PA0326 and PA0325 and PA0324 and PA0323) or (PA0603 and PA0605 and PA0606 and (PA0604 or PA0602)) or (potA [PA3607] and potB [PA3608] and potC [PA3609] and potD [PA3610])

97. Succinate efflux via proton symport
   H+ [cytosol] + Succinate [cytosol] -> H+ [extracellular] + Succinate [extracellular]
   Genes: dctA [PA1183] or PA0119

98. taurine transport via ABC system, EC 3.6.3.36
   ATP [cytosol] + H2O [cytosol] + Taurine [extracellular] -> ADP [cytosol] + H+ [cytosol] + Phosphate [cytosol] + Taurine [cytosol]
   Genes: PA3938 and PA3937 and PA3936

99. Thiamine transport in via proton symport
   H+ [extracellular] + Thiamin [extracellular] -> H+ [cytosol] + Thiamin [cytosol]
   Genes: codB [PA0438] or PA0443 or PA2073 or PA0476 or PA1419 or PA5099

100. trehalose transport via PEP:Pyr PTS, EC 2.7.1.69
   Phosphoenolpyruvate [cytosol] + Trehalose [extracellular] -> Pyruvate [cytosol] + alpha,alpha'-Trehalose 6-phosphate [cytosol]
   Genes: PA3760

101. L-tryptophan transport in via proton symport
   H+ [extracellular] + L-Tryptophan [extracellular] -> H+ [cytosol] + L-Tryptophan [cytosol]
   Genes: aroP2 [PA0866] or aroP1 [PA3000]

102. L-tyrosine transport in/out via proton symport
   H+ [extracellular] + L-Tyrosine [extracellular] -> H+ [cytosol] + L-Tyrosine [cytosol]
   Genes: aroP2 [PA0866] or aroP1 [PA3000]

103. uracil transport in/out via proton symport
   H+ [extracellular] + Uracil [extracellular] <-> H+ [cytosol] + Uracil [cytosol]
   Genes: PA1507 or PA2938 or PA0443 or codB [PA0438] or PA0476 or PA1419 or PA2073 or PA5099 or PA1519 or uraA [PA4647] or PA0166 or PA0352

104. L-valine transport via ABC system
   ATP [cytosol] + H2O [cytosol] + L-Valine [extracellular] -> ADP [cytosol] + H+ [cytosol] + Phosphate [cytosol] + L-Valine [cytosol]
   Genes: (braC [PA1074] and braD [PA1073] and braE [PA1072] and braF [PA1071] and braG [PA1070]) or (PA4862 and PA4861 and PA4859 and PA4860) or (PA4909 and PA4910 and PA4912 and PA4913 and PA4911)

105. L-valine transport in via proton symport
   Sodium [extracellular] + L-Valine [extracellular] -> Sodium [cytosol] + L-Valine [cytosol]
   Genes: braB [PA1590]

106. xanthine transport in via proton symport
   H+ [extracellular] + Xanthine [extracellular] -> H+ [cytosol] + Xanthine [cytosol]
   Genes: codB [PA0438] or PA0476 or PA5099 or PA1519 or PA1419 or PA0166 or PA0352 or PA2938 or PA0443 or PA2073 or uraA [PA4647] or PA1507

107. D-xylose transport via ABC system
   ATP [cytosol] + H2O [cytosol] + D-Xylose [extracellular] -> ADP [cytosol] + H+ [cytosol] + Phosphate [cytosol] + D-Xylose [cytosol]
   Genes: rbsC [PA1948]

108. beta-Alanine transport in via proton symport
   beta-Alanine [extracellular] + H+ [extracellular] -> beta-Alanine [cytosol] + H+ [cytosol]

109. citrate transport in via Mg complex
   Citrate [extracellular] + H+ [extracellular] + Mg [extracellular] -> Citrate [cytosol] + H+ [cytosol] + Mg [cytosol]
   Genes: PA5468

110. magnesium transport in/out via permease (no H+)
   Mg [cytosol] <-> Mg [extracellular]
   Genes: corA [PA5268]

111. magnesium transport via ABC system irreversible
   ATP [cytosol] + H2O [cytosol] + Mg [extracellular] -> ADP [cytosol] + H+ [cytosol] + Mg [cytosol] + Phosphate [cytosol]
   Genes: mgtA [PA4825]

112. magnesium transport into cell
   Mg [extracellular] -> Mg [cytosol]
   Genes: mgtE [PA0913]

113. cobalt transport in/out via permease (no H+)
   Co2+ [cytosol] <-> Co2+ [extracellular]
   Genes: corA [PA5268]

114. cobalt transport in/out via permease (no H+)
   Co2+ [extracellular] -> Co2+ [cytosol]
   Genes: mgtE [PA0913]

115. cytochrome-c oxidase
   2 Ferrocytochrome c [cytosol] + 4 H+ [cytosol] + 0.5 O2 [cytosol] -> 2 Ferricytochrome c [cytosol] + H2O [cytosol] + 2 H+ [extracellular]
   Genes: (PA4133 and coIII [PA0108] and ccoO1 [PA1553] and ccoP1 [PA1552]) or (coIII [PA0108] and ccoN1 [PA1554] and ccoO1 [PA1553] and ccoP2 [PA1555]) or (coIII [PA0108] and ccoN2 [PA1557] and ccoO2 [PA1556] and ccoP1 [PA1552]) or (PA1856 and coIII [PA0108] and ccoO2 [PA1556] and ccoP2 [PA1555]) or (coIII [PA0108] and ccoN2 [PA1557] and ccoO1 [PA1553] and ccoP1 [PA1552]) or (coIII [PA0108] and ccoN1 [PA1554] and ccoO2 [PA1556] and ccoP2 [PA1555]) or (PA1856 and coIII [PA0108] and ccoO2 [PA1556] and ccoP1 [PA1552]) or (coIII [PA0108] and ccoN1 [PA1554] and ccoO2 [PA1556] and ccoP1 [PA1552]) or (PA4133 and coIII [PA0108] and ccoO1 [PA1553] and ccoP2 [PA1555]) or (coIII [PA0108] and ccoN2 [PA1557] and ccoO2 [PA1556] and ccoP2 [PA1555]) or (coIII [PA0108] and ccoN2 [PA1557] and ccoO1 [PA1553] and ccoP2 [PA1555]) or (coIII [PA0108] and ccoN1 [PA1554] and ccoO1 [PA1553] and ccoP1 [PA1552]) or (PA1856 and coIII [PA0108] and ccoO1 [PA1553] and ccoP2 [PA1555]) or (PA4133 and coIII [PA0108] and ccoO2 [PA1556] and ccoP1 [PA1552]) or (PA1856 and coIII [PA0108] and ccoO1 [PA1553] and ccoP1 [PA1552]) or (PA4133 and coIII [PA0108] and ccoO2 [PA1556] and ccoP2 [PA1555])

116. cytochrome-c reductase (ubiquinone)
   2 Ferricytochrome c [cytosol] + Ubiquinol-8 [cytosol] -> 2 Ferrocytochrome c [cytosol] + 2 H+ [extracellular] + Ubiquinone-8 [cytosol]
   Genes: PA4431 and PA4430 and PA4429

117. nickel transport via ABC system, EC 3.6.3.24
   ATP [cytosol] + H2O [cytosol] + Ni2+ [extracellular] -> ADP [cytosol] + H+ [cytosol] + Ni2+ [cytosol] + Phosphate [cytosol]
   Genes: PA1807 and PA1808 and PA1809 and PA1810

118. nickel transport in/out via permease (no H+)
   Ni2+ [cytosol] <-> Ni2+ [extracellular]
   Genes: corA [PA5268]

119. zinc transport out via ABC system
   ATP [cytosol] + H2O [cytosol] + Zinc [cytosol] -> ADP [cytosol] + H+ [cytosol] + Phosphate [cytosol] + Zinc [extracellular]
   Genes: PA5498 and znuB [PA5501] and znuC [PA5500]

120. zinc transport in via ABC system
   ATP [cytosol] + H2O [cytosol] + Zinc [extracellular] -> ADP [cytosol] + H+ [cytosol] + Phosphate [cytosol] + Zinc [cytosol]
   Genes: PA5498 and znuB [PA5501] and znuC [PA5500]

121. zinc transport out via antiport
   H+ [extracellular] + Zinc [cytosol] -> H+ [cytosol] + Zinc [extracellular]
   Genes: czcA [PA2520] and czcB [PA2521] and czcC [PA2522]

Genes: PA2264, PA2265, PA2262, braC, braD, braE, braF, braG, pcaK, PA2912, pcaT, PA5530, PA0789, PA3461, PA2252, PA2533, algE, PA0443, PA1419, PA2073, codB, PA0476, PA5099, PA1819, arcD, PA0166, PA2938, PA0352, uraA, PA1507, PA1256, PA1257, PA1258, PA1260, PA4192, PA4194, PA4195, PA1339, PA1340, PA1341, PA1342, PA2295, PA2294, PA2308, PA2307, PA3442, PA3443, czcA, czcB, czcC, PA3891, PA5376, PA3890, PA5377, PA5378, PA3889, PA3888, PA5468, citA, corA, mgtE, PA4133, coIII, ccoO1, ccoP1, ccoN1, ccoP2, ccoN2, ccoO2, PA1856, PA4431, PA4430, PA4429, PA0314, PA0313, PA3920, fadD1, PA1288, PA4589, fadD2, PA5217, PA3538, PA5216, hitA, hitB, fecA, fepB, fepC, fepD, fepG, PA4156, PA5504, fruA, fruI, PA0886, PA0884, PA0885, PA5169, PA5167, PA5168, dctA, PA0119, gcd, PA1740, PA1293, PA2322, PA3190, PA3189, PA3188, PA3187, PA5076, PA5075, PA5074, gltS, PA5094, PA5095, PA0030, glpT, hisJ, hisM, PA2026, hisQ, kdpB, kdpC, kdpA, PA4862, PA4861, PA4859, PA4860, PA4909, PA4910, PA4912, PA4913, PA4911, braB, trkH, lldP, braZ, PA0215, PA0216, PA2338, PA2339, PA2340, PA2341, PA2351, PA5503, PA5505, mgtA, PA2407, PA2409, PA2408, modA, modB, modC, mucK, nuoA, nuoB, nuoD, nuoE, nuoF, nuoG, nuoH, nuoI, nuoJ, nuoK, nuoL, nuoM, nuoN, nhaP, PA5021, PA3660, PA1807, PA1808, PA1809, PA1810, narK1, narK2, nasA, wzm, wzt, aroP1, aroP2, pstA, pstB, pstC, pstS, PA0450, PA5207, PA4292, PA3314, PA3313, PA3315, PA3316, PA3376, PA3375, phnC, PA3383, phnE, PA0326, PA0325, PA0324, PA0323, PA3254, PA3252, PA3253, PA3250, PA0206, PA0205, PA0204, PA0203, potA, potB, potC, potD, PA0603, PA0605, PA0606, PA0604, PA0602, spuD, spuE, spuF, spuG, spuH, rbsA, rbsB, rbsC, PA0136, PA0137, PA0138, PA3938, PA3937, PA3936, PA3760, PA1519, PA5498, znuB, znuC